# Fatty acid biosynthesis - Bradyrhizobium sp. BWA-3-5
KEGG pathway brab00061
Organism: Bradyrhizobium sp. BWA-3-5 (Prokaryotes > Bacteria > Alphaproteobacteria > Bradyrhizobium)
Genes are placed on KEGG's reference pathway by orthology. The organism may not use every step.
Only part of this genome's gene assignments is listed here.
Class: Metabolism > Lipid metabolism

## Fatty acid biosynthesis, elongation (module M00083, complete in this genome)
(1) Acetyl-[acyl-carrier protein] + Malonyl-[acyl-carrier protein] => Acetoacetyl-[acp]. Acetyl-[acyl-carrier protein] + Malonyl-[acyl-carrier protein] <=> Acetoacetyl-[acp] + CO2 + Acyl-carrier protein (R04355, EC 2.3.1.179, 2.3.1.41). Catalysed by 3-oxoacyl-[acyl-carrier-protein] synthase I: fabB (RX331_00295); 3-oxoacyl-[acyl-carrier-protein] synthase II: RX331_22640, RX331_22645.
(2) Acetoacetyl-[acp] <=> (3R)-3-Hydroxybutanoyl-[acyl-carrier protein]. Reaction R04533.
(3) (3R)-3-Hydroxybutanoyl-[acyl-carrier protein] <=> But-2-enoyl-[acyl-carrier protein]. (3R)-3-Hydroxybutanoyl-[acyl-carrier protein] <=> But-2-enoyl-[acyl-carrier protein] + H2O (R04428, EC 4.2.1.59). Catalysed by 3-hydroxyacyl-[acyl-carrier protein] dehydratase / trans-2-decenoyl-[acyl-carrier protein] isomerase: fabA (RX331_00300), fabA (RX331_37710).
(4) But-2-enoyl-[acyl-carrier protein] <=> Butyryl-[acp]. Butyryl-[acp] + NAD+ <=> But-2-enoyl-[acyl-carrier protein] + NADH + H+ (R04429, EC 1.3.1.9). Catalysed by enoyl-[acyl-carrier protein] reductase I: fabI (RX331_09400). Alternatively: Butyryl-[acp] + NADP+ <=> But-2-enoyl-[acyl-carrier protein] + NADPH + H+ (R04430, EC 1.3.1.10). Catalysed by enoyl-[acyl-carrier protein] reductase I: fabI.
(5) Butyryl-[acp] + Malonyl-[acyl-carrier protein] => 3-Oxohexanoyl-[acp]. Butyryl-[acp] + Malonyl-[acyl-carrier protein] <=> 3-Oxohexanoyl-[acp] + CO2 + Acyl-carrier protein (R04952, EC 2.3.1.179, 2.3.1.41). Catalysed by 3-oxoacyl-[acyl-carrier-protein] synthase I: fabB; 3-oxoacyl-[acyl-carrier-protein] synthase II: RX331_22640, RX331_22645.
(6) 3-Oxohexanoyl-[acp] <=> (3R)-3-Hydroxyhexanoyl-[acyl-carrier protein]. Reaction R04953.
(7) (3R)-3-Hydroxyhexanoyl-[acyl-carrier protein] <=> trans-Hex-2-enoyl-[acp]. (3R)-3-Hydroxyhexanoyl-[acyl-carrier protein] <=> trans-Hex-2-enoyl-[acp] + H2O (R04954, EC 4.2.1.59). Catalysed by 3-hydroxyacyl-[acyl-carrier protein] dehydratase / trans-2-decenoyl-[acyl-carrier protein] isomerase: fabA.
(8) trans-Hex-2-enoyl-[acp] <=> Hexanoyl-[acp]. Hexanoyl-[acp] + NAD+ <=> trans-Hex-2-enoyl-[acp] + NADH + H+ (R04955, EC 1.3.1.9). Catalysed by enoyl-[acyl-carrier protein] reductase I: fabI. Alternatively: Hexanoyl-[acp] + NADP+ <=> trans-Hex-2-enoyl-[acp] + NADPH + H+ (R04956, EC 1.3.1.10). Catalysed by enoyl-[acyl-carrier protein] reductase I: fabI.
(9) Hexanoyl-[acp] + Malonyl-[acyl-carrier protein] => 3-Oxooctanoyl-[acp]. Hexanoyl-[acp] + Malonyl-[acyl-carrier protein] <=> 3-Oxooctanoyl-[acp] + CO2 + Acyl-carrier protein (R04957, EC 2.3.1.179, 2.3.1.41). Catalysed by 3-oxoacyl-[acyl-carrier-protein] synthase I: fabB; 3-oxoacyl-[acyl-carrier-protein] synthase II: RX331_22640, RX331_22645.
(10) 3-Oxooctanoyl-[acp] <=> (3R)-3-Hydroxyoctanoyl-[acyl-carrier protein]. Reaction R04536.
(11) (3R)-3-Hydroxyoctanoyl-[acyl-carrier protein] <=> trans-Oct-2-enoyl-[acp]. (3R)-3-Hydroxyoctanoyl-[acyl-carrier protein] <=> trans-Oct-2-enoyl-[acp] + H2O (R04537, EC 4.2.1.59). Catalysed by 3-hydroxyacyl-[acyl-carrier protein] dehydratase / trans-2-decenoyl-[acyl-carrier protein] isomerase: fabA.
(12) trans-Oct-2-enoyl-[acp] <=> Octanoyl-[acp]. Octanoyl-[acp] + NAD+ <=> trans-Oct-2-enoyl-[acp] + NADH + H+ (R04958, EC 1.3.1.9). Catalysed by enoyl-[acyl-carrier protein] reductase I: fabI. Alternatively: Octanoyl-[acp] + NADP+ <=> trans-Oct-2-enoyl-[acp] + NADPH + H+ (R04959, EC 1.3.1.10). Catalysed by enoyl-[acyl-carrier protein] reductase I: fabI.
(13) Octanoyl-[acp] + Malonyl-[acyl-carrier protein] => 3-Oxodecanoyl-[acp]. Octanoyl-[acp] + Malonyl-[acyl-carrier protein] <=> 3-Oxodecanoyl-[acp] + CO2 + Acyl-carrier protein (R04960, EC 2.3.1.179, 2.3.1.41). Catalysed by 3-oxoacyl-[acyl-carrier-protein] synthase I: fabB; 3-oxoacyl-[acyl-carrier-protein] synthase II: RX331_22640, RX331_22645.
(14) 3-Oxodecanoyl-[acp] <=> (3R)-3-Hydroxydecanoyl-[acyl-carrier protein]. Reaction R04534.
(15) (3R)-3-Hydroxydecanoyl-[acyl-carrier protein] <=> trans-Dec-2-enoyl-[acp]. (3R)-3-Hydroxydecanoyl-[acyl-carrier protein] <=> trans-Dec-2-enoyl-[acp] + H2O (R04535, EC 4.2.1.59). Catalysed by 3-hydroxyacyl-[acyl-carrier protein] dehydratase / trans-2-decenoyl-[acyl-carrier protein] isomerase: fabA.
(16) trans-Dec-2-enoyl-[acp] <=> Decanoyl-[acp]. Decanoyl-[acp] + NAD+ <=> trans-Dec-2-enoyl-[acp] + NADH + H+ (R04961, EC 1.3.1.9). Catalysed by enoyl-[acyl-carrier protein] reductase I: fabI. Alternatively: Decanoyl-[acp] + NADP+ <=> trans-Dec-2-enoyl-[acp] + NADPH + H+ (R04962, EC 1.3.1.10). Catalysed by enoyl-[acyl-carrier protein] reductase I: fabI.
(17) Decanoyl-[acp] + Malonyl-[acyl-carrier protein] => 3-Oxododecanoyl-[acp]. Decanoyl-[acp] + Malonyl-[acyl-carrier protein] <=> 3-Oxododecanoyl-[acp] + CO2 + Acyl-carrier protein (R04963, EC 2.3.1.179, 2.3.1.41). Catalysed by 3-oxoacyl-[acyl-carrier-protein] synthase I: fabB; 3-oxoacyl-[acyl-carrier-protein] synthase II: RX331_22640, RX331_22645.
(18) 3-Oxododecanoyl-[acp] <=> (3R)-3-Hydroxydodecanoyl-[acyl-carrier protein]. Reaction R04964.
(19) (3R)-3-Hydroxydodecanoyl-[acyl-carrier protein] <=> trans-Dodec-2-enoyl-[acp]. (3R)-3-Hydroxydodecanoyl-[acyl-carrier protein] <=> trans-Dodec-2-enoyl-[acp] + H2O (R04965, EC 4.2.1.59). Catalysed by 3-hydroxyacyl-[acyl-carrier protein] dehydratase / trans-2-decenoyl-[acyl-carrier protein] isomerase: fabA.
(20) trans-Dodec-2-enoyl-[acp] <=> Dodecanoyl-[acyl-carrier protein]. Dodecanoyl-[acyl-carrier protein] + NAD+ <=> trans-Dodec-2-enoyl-[acp] + NADH + H+ (R04724, EC 1.3.1.9). Catalysed by enoyl-[acyl-carrier protein] reductase I: fabI. Alternatively: Dodecanoyl-[acyl-carrier protein] + NADP+ <=> trans-Dodec-2-enoyl-[acp] + NADPH + H+ (R04725, EC 1.3.1.10). Catalysed by enoyl-[acyl-carrier protein] reductase I: fabI.
(21) Dodecanoyl-[acyl-carrier protein] + Malonyl-[acyl-carrier protein] => 3-Oxotetradecanoyl-[acp]. Dodecanoyl-[acyl-carrier protein] + Malonyl-[acyl-carrier protein] <=> 3-Oxotetradecanoyl-[acp] + CO2 + Acyl-carrier protein (R04726, EC 2.3.1.179, 2.3.1.41). Catalysed by 3-oxoacyl-[acyl-carrier-protein] synthase I: fabB; 3-oxoacyl-[acyl-carrier-protein] synthase II: RX331_22640, RX331_22645.
(22) 3-Oxotetradecanoyl-[acp] <=> (3R)-3-Hydroxytetradecanoyl-[acyl-carrier protein]. Reaction R04566.
(23) (3R)-3-Hydroxytetradecanoyl-[acyl-carrier protein] <=> trans-Tetradec-2-enoyl-[acp]. (3R)-3-Hydroxytetradecanoyl-[acyl-carrier protein] <=> trans-Tetradec-2-enoyl-[acp] + H2O (R04568, EC 4.2.1.59). Catalysed by 3-hydroxyacyl-[acyl-carrier protein] dehydratase / trans-2-decenoyl-[acyl-carrier protein] isomerase: fabA.
(24) trans-Tetradec-2-enoyl-[acp] <=> Tetradecanoyl-[acp]. Tetradecanoyl-[acp] + NAD+ <=> trans-Tetradec-2-enoyl-[acp] + NADH + H+ (R04966, EC 1.3.1.9). Catalysed by enoyl-[acyl-carrier protein] reductase I: fabI. Alternatively: Tetradecanoyl-[acp] + NADP+ <=> trans-Tetradec-2-enoyl-[acp] + NADPH + H+ (R04967, EC 1.3.1.10). Catalysed by enoyl-[acyl-carrier protein] reductase I: fabI.
(25) Tetradecanoyl-[acp] + Malonyl-[acyl-carrier protein] => 3-Oxohexadecanoyl-[acp]. Tetradecanoyl-[acp] + Malonyl-[acyl-carrier protein] <=> 3-Oxohexadecanoyl-[acp] + CO2 + Acyl-carrier protein (R04968, EC 2.3.1.179, 2.3.1.41). Catalysed by 3-oxoacyl-[acyl-carrier-protein] synthase I: fabB; 3-oxoacyl-[acyl-carrier-protein] synthase II: RX331_22640, RX331_22645.
(26) 3-Oxohexadecanoyl-[acp] <=> (3R)-3-Hydroxypalmitoyl-[acyl-carrier protein]. Reaction R04543.
(27) (3R)-3-Hydroxypalmitoyl-[acyl-carrier protein] <=> trans-Hexadec-2-enoyl-[acp]. (3R)-3-Hydroxypalmitoyl-[acyl-carrier protein] <=> trans-Hexadec-2-enoyl-[acp] + H2O (R04544, EC 4.2.1.59). Catalysed by 3-hydroxyacyl-[acyl-carrier protein] dehydratase / trans-2-decenoyl-[acyl-carrier protein] isomerase: fabA.
(28) trans-Hexadec-2-enoyl-[acp] <=> Hexadecanoyl-[acp]. Hexadecanoyl-[acp] + NAD+ <=> trans-Hexadec-2-enoyl-[acp] + NADH + H+ (R04969, EC 1.3.1.9). Catalysed by enoyl-[acyl-carrier protein] reductase I: fabI. Alternatively: Hexadecanoyl-[acp] + NADP+ <=> trans-Hexadec-2-enoyl-[acp] + NADPH + H+ (R04970, EC 1.3.1.10). Catalysed by enoyl-[acyl-carrier protein] reductase I: fabI.

## Further reactions
- Acetyl-CoA <=> Malonyl-CoA. ATP + Acetyl-CoA + HCO3- <=> ADP + Orthophosphate + Malonyl-CoA (R00742, EC 6.4.1.2). Catalysed by acetyl-CoA carboxylase, biotin carboxylase subunit: accC (RX331_20550), accC (RX331_23980); acetyl-CoA carboxylase carboxyl transferase subunit beta: accD (RX331_00435).
- Hexadecanoic acid => Palmitoyl-CoA. ATP + Hexadecanoic acid + CoA <=> AMP + Palmitoyl-CoA + Diphosphate (R01280, EC 6.2.1.3). Catalysed by long-chain-fatty-acid---CoA ligase: RX331_04110, RX331_28515, RX331_35905.
- Acyl-[acyl-carrier protein] + Malonyl-[acyl-carrier protein] => 3-Oxoacyl-[acyl-carrier protein]. Acyl-[acyl-carrier protein] + Malonyl-[acyl-carrier protein] <=> 3-Oxoacyl-[acyl-carrier protein] + CO2 + Acyl-carrier protein (R02768, EC 2.3.1.179, 2.3.1.41). Catalysed by 3-oxoacyl-[acyl-carrier-protein] synthase I: fabB; 3-oxoacyl-[acyl-carrier-protein] synthase II: RX331_22640, RX331_22645.
- (3R)-3-Hydroxyacyl-[acyl-carrier protein] <=> trans-2,3-Dehydroacyl-[acyl-carrier protein]. (3R)-3-Hydroxyacyl-[acyl-carrier protein] <=> trans-2,3-Dehydroacyl-[acyl-carrier protein] + H2O (R10208, EC 4.2.1.59). Catalysed by 3-hydroxyacyl-[acyl-carrier protein] dehydratase / trans-2-decenoyl-[acyl-carrier protein] isomerase: fabA.
- trans-2,3-Dehydroacyl-[acyl-carrier protein] <=> Acyl-[acyl-carrier protein]. Acyl-[acyl-carrier protein] + NAD+ <=> trans-2,3-Dehydroacyl-[acyl-carrier protein] + NADH + H+ (R01403, EC 1.3.1.9). Catalysed by enoyl-[acyl-carrier protein] reductase I: fabI.
- trans-2,3-Dehydroacyl-[acyl-carrier protein] <=> Acyl-[acyl-carrier protein]. Acyl-[acyl-carrier protein] + NADP+ <=> trans-2,3-Dehydroacyl-[acyl-carrier protein] + NADPH + H+ (R01404, EC 1.3.1.10). Catalysed by enoyl-[acyl-carrier protein] reductase I: fabI.
- Hexadecanoyl-[acp] + Malonyl-[acyl-carrier protein] => 3-Oxostearoyl-[acp]. Hexadecanoyl-[acp] + Malonyl-[acyl-carrier protein] <=> 3-Oxostearoyl-[acp] + Acyl-carrier protein + CO2 (R07762, EC 2.3.1.179, 2.3.1.41). Catalysed by 3-oxoacyl-[acyl-carrier-protein] synthase I: fabB; 3-oxoacyl-[acyl-carrier-protein] synthase II: RX331_22640, RX331_22645.
- (2E)-Octadecenoyl-[acp] <=> Octadecanoyl-[acyl-carrier protein]. (2E)-Octadecenoyl-[acp] + NADH + H+ <=> Octadecanoyl-[acyl-carrier protein] + NAD+ (R07765, EC 1.3.1.9). Catalysed by enoyl-[acyl-carrier protein] reductase I: fabI.
- trans-Dec-2-enoyl-[acp] <=> cis-Dec-3-enoyl-[acp] (R07639, EC 5.3.3.14). Catalysed by 3-hydroxyacyl-[acyl-carrier protein] dehydratase / trans-2-decenoyl-[acyl-carrier protein] isomerase: fabA.
- Long-chain fatty acid => Long-chain acyl-CoA. ATP + Long-chain fatty acid + CoA <=> AMP + Diphosphate + Long-chain acyl-CoA (R00390, EC 6.2.1.3). Catalysed by long-chain-fatty-acid---CoA ligase: RX331_04110, RX331_28515, RX331_35905.

## Modules complete in this genome
- beta-Oxidation, acyl-CoA synthesis (M00086)
- Fatty acid biosynthesis, elongation (M00083)
